One subsystem of 2025-01-08_Scott_draft-model-from-KBase-MSP-gapfilled (C-CoMP-STC/GEM-mit1002), a genome-scale metabolic model of an organism or community that the file does not name: 4 reactions and 3 genes.
The model file names no subsystems; reactions are grouped by the subsystem or pathway that their identifiers have in BiGG, VMH, KEGG or MetaCyc, so a group may be only a fragment of its pathway.

1. pyridoxine 5'-phosphate synthase, EC 2.6.99.2
   1-deoxy-D-xylulose5-phosphate + 3-Amino-2-oxopropyl phosphate -> 2 H2O + Phosphate + H+ + Pyridoxine phosphate  (cytosol)
   Genes: 771_gene

2. Pyridoxine 5-phosphate:oxygen oxidoreductase (deaminating), EC 1.4.3.5
   O2 + Pyridoxine phosphate -> Pyridoxal phosphate + H2O2  (cytosol)
   Genes: 1672_gene

3. D-erythrose 4-phosphate:NAD+ oxidoreductase, EC 1.2.1.72
   H2O + NAD + D-Erythrose4-phosphate -> NADH + 2 H+ + 4-Phosphoerythronate  (cytosol)
   Genes: 840_gene

4. Pyridoxamine-5'-phosphate:oxygen oxidoreductase (deaminating), EC 1.4.3.5
   H2O + O2 + Pyridoxamine phosphate -> NH3 + Pyridoxal phosphate + H2O2  (cytosol)
   Genes: 1672_gene

Genes: 771_gene, 840_gene, 1672_gene

Subsystem: Vitamin B6 metabolism